One subsystem of Path2Models BMID000000141101, a genome-scale metabolic model of Streptococcus pyogenes serotype M6 (strain ATCC BAA-946 / MGAS10394): 8 reactions and 9 genes.
The model assigns no subsystems; reactions are grouped by the KEGG pathway of their KEGG reaction, so a group may be only a fragment of its pathway. Arrows are two-way because the pipeline did not curate directions.

1. 5,10-Methylenetetrahydrofolate:glycine hydroxymethyltransferase, EC 2.1.2.1
   (6R)-5,10-methylenetetrahydrofolate + H2O + glycine <-> L-serine + (6S)-5,6,7,8-tetrahydrofolate  (intracellular)
   Genes: M6_Spy0863 or MetaCyc_GHNO_923_MONOMER

2. RXN-5341.c, EC 3.2.1.21
   H2O + linamarin <-> beta-D-glucose + 2-hydroxy-2-methylpropanenitrile  (intracellular)
   Genes: M6_Spy1331 or MetaCyc_GHNO_1114_MONOMER or MetaCyc_GHNO_1392_MONOMER

3. RXN-9674.c, EC 3.2.1.21
   beta-D-glucose + (2R)-2-hydroxy-2-methylbutanenitrile <-> lotaustralin + H2O  (intracellular)
   Genes: M6_Spy1331 or MetaCyc_GHNO_1114_MONOMER or MetaCyc_GHNO_1392_MONOMER

4. RXN-9588.c, EC 3.2.1.-, 3.2.1.21
   H2O + dhurrin <-> beta-D-glucose + (S)-4-hydroxymandelonitrile  (intracellular)
   Genes: M6_Spy1331

5. amygdalin beta-glucosidase, EC 3.2.1.117, 3.2.1.21
   H2O + (R)-amygdalin <-> (R)-prunasin + D-glucopyranose  (intracellular)
   Genes: M6_Spy1331

6. (R)-Prunasin beta-D-glucohydrolase, EC 3.2.1.118, 3.2.1.21
   H2O + (R)-prunasin <-> mandelonitrile + D-glucopyranose  (intracellular)
   Genes: M6_Spy1331

7. L-aspartate:ammonia ligase (AMP-forming), EC 6.3.1.1, 6.3.5.4
   H(+) + diphosphate(3-) + AMP + L-asparagine zwitterion <-> NH4(+) + ATP + L-aspartate(1-)  (intracellular)
   Genes: M6_Spy1290 or M6_Spy1509 or MetaCyc_GHNO_1350_MONOMER

8. L-Asparagine amidohydrolase, EC 3.5.1.1, 3.5.1.38, 3.5.5.4
   NH4(+) + L-aspartate(1-) <-> L-asparagine zwitterion + H2O  (intracellular)
   Genes: M6_Spy1509 or M6_Spy1290 or MetaCyc_GHNO_1582_MONOMER

Genes: M6_Spy1290, M6_Spy1509, MetaCyc_GHNO_1350_MONOMER, MetaCyc_GHNO_1582_MONOMER, M6_Spy0863, MetaCyc_GHNO_923_MONOMER, M6_Spy1331, MetaCyc_GHNO_1114_MONOMER, MetaCyc_GHNO_1392_MONOMER

Subsystem: Cyanoamino acid metabolism